Pentose and glucuronate interconversions in Gardnerella vaginalis
Subsystem of 2702.176 (emmamglass/Gardnerella_Pangenome), a genome-scale metabolic model of Gardnerella vaginalis. It holds 8 reactions and 8 genes.
The model file names no subsystems; reactions are grouped by the subsystem or pathway that their identifiers have in BiGG, VMH, KEGG or MetaCyc, so a group may be only a fragment of its pathway.
Gene identifiers with a prefix, such as bad:BAD_0422, appear to be sequence matches in KEGG and can belong to other species.

1. D-xylose aldose-ketose-isomerase, EC 5.3.1.5
   alpha-D-Xylose <-> D-Lyxulose  (cytosol)
   Genes: bad:BAD_0422

2. Xylulokinase, EC 2.7.1.17
   ATP + D-Lyxulose <-> ADP + H+ + D-Xylulose5-phosphate  (cytosol)
   Genes: bgx:ESN35_08215

3. L-ribulose-5-phosphate 4-epimerase, EC 5.1.3.4
   L-ribulose-5-phosphate <-> D-Xylulose5-phosphate  (cytosol)
   Genes: gvh:HMPREF9231_1182

4. GALU, EC 2.7.7.9
   UTP + Glucose-1-phosphate <-> PPi + UDP-glucose  (cytosol)
   Genes: gvh:HMPREF9231_0746

5. ATP:D-ribulose 5-phosphotransferase, EC 2.7.1.16
   alpha-D-Ribulose + ATP <-> ADP + H+ + D-Ribulose5-phosphate  (cytosol)
   Genes: lpl:lp_3556

6. L-Arabinose aldose-ketose-isomerase, EC 5.3.1.4
   alpha-L-Arabinose <-> L-Ribulose  (cytosol)
   Genes: gvh:HMPREF9231_1181

7. ATP:L-ribulose 5-phosphotransferase, EC 2.7.1.16
   L-Ribulose + ATP <-> L-ribulose-5-phosphate + ADP + H+  (cytosol)
   Genes: lpl:lp_3556

8. 2-Dehydro-3-Deoxy-D-Pentonate Glycolaldehyde-Lyase (Pyruvate-Forming), EC 4.1.2.28
   2-Dehydro-3-deoxy-D-xylonate <-> Pyruvate + Glycolaldehyde  (cytosol)
   Genes: est:DN752_12410 or gvh:HMPREF9231_0874

Genes: bad:BAD_0422, gvh:HMPREF9231_0746, lpl:lp_3556, bgx:ESN35_08215, gvh:HMPREF9231_1181, est:DN752_12410, gvh:HMPREF9231_0874, gvh:HMPREF9231_1182